One subsystem of Lactobacillus delbrueckii subsp. sunkii strain JCM 17838 (Tjmoutinho/Lactobacillus), a genome-scale metabolic model of Lactobacillus delbrueckii subsp. allosunkii: 10 reactions and 8 genes.
The model file names no subsystems; reactions are grouped by the subsystem or pathway that their identifiers have in BiGG, VMH, KEGG or MetaCyc, so a group may be only a fragment of its pathway.

reaction | equation | compartment | EC | gene rule | PMID
Nicotinamide amidohydrolase | H2O + Nicotinamide => NH3 + Niacin | cytosol | 3.5.1.19, 3.5.1.4 | 1050107_._3_._peg_._365 | -
Nicotinate D-ribonucleotide:diphosphate phosphoribosyltransferase | PPi + Nicotinate ribonucleotide <=> PRPP + Niacin | cytosol | 2.4.2.11 | 1050107_._3_._peg_._364 | -
Nicotinate-nucleotide:pyrophosphate phosphoribosyltransferase (carboxylating) | H+ + PRPP + Quinolinate => CO2 + PPi + Nicotinate ribonucleotide | cytosol | 2.4.2.19 | 1050107_._3_._peg_._347 | -
Nicotinate D-ribonucleotide phosphohydrolase | H2O + Nicotinate ribonucleotide => Phosphate + Nicotinate D-ribonucleoside | cytosol | 3.1.3.5 | 1050107_._3_._peg_._1250 | -
ATP:nicotinamide-nucleotide adenylyltransferase | ATP + Nicotinate ribonucleotide <=> PPi + Deamido-NAD | cytosol | 2.7.7.1, 2.7.7.18 | 1050107_._3_._peg_._1367 or 1050107_._3_._peg_._1367 | -
deamido-NAD+:ammonia ligase (AMP-forming) | ATP + NH3 + Deamido-NAD => NAD + PPi + AMP + 2 H+ | cytosol | 6.3.1.5, 6.3.5.1 | 1050107_._3_._peg_._486 | -
ATP:NAD+ 2'-phosphotransferase | ATP + NAD <=> NADP + ADP + H+ | cytosol | 2.7.1.23 | 1050107_._3_._peg_._599 | -
Nicotinamide ribonucleotide phosphohydrolase | H2O + Nicotinamide ribonucleotide => Phosphate + N-Ribosylnicotinamide | cytosol | 3.1.3.5 | 1050107_._3_._peg_._1250 | -
ATP:N-ribosylnicotinamide 5'-phosphotransferase | ATP + N-Ribosylnicotinamide <=> ADP + H+ + Nicotinamide ribonucleotide | cytosol | 2.7.1.22 | 1050107_._3_._peg_._1216 | -
ATP:nicotinamide-nucleotide adenylyltransferase | ATP + Nicotinamide ribonucleotide <=> NAD + PPi | cytosol | 2.7.7.1, 2.7.7.18 | 1050107_._3_._peg_._1367 | -

Subsystem: Nicotinate and nicotinamide metabolism